Path2Models BMID000000142834: Pyruvate metabolism
Organism: Sulfolobus solfataricus (strain 98/2)
25 reactions and 49 genes.
The model assigns no subsystems; reactions are grouped by the KEGG pathway of their KEGG reaction, so a group may be only a fragment of its pathway. Arrows are two-way because the pipeline did not curate directions.

1. Acetyl-CoA:acetyl-CoA C-acetyltransferase, EC 2.3.1.16, 2.3.1.9
   CoA + acetoacetyl-CoA(4-) ⇌ 2 acetyl-CoA(4-)  (intracellular)
   Genes: Ssol_0188 or Ssol_0306 or Ssol_0435 or Ssol_0675 or Ssol_2781 or Ssol_2782

2. acetyl-CoA:enzyme N6-(dihydrolipoyl)lysine S-acetyltransferase, EC 2.3.1.12
   dihydrolipoylprotein + acetyl-CoA(4-) ⇌ CoA + [Dihydrolipoyllysine-residue acetyltransferase] S-acetyldihydrolipoyllysine  (intracellular)
   Genes: Ssol_2366 or Ssol_0370 or Ssol_2095 or Ssol_2362 or Ssol_2363 or Ssol_2364 or Ssol_2394 or Ssol_0568 or Ssol_0569 or Ssol_0570 or Ssol_0571 or Ssol_2170 or Ssol_2171 or Ssol_2172 or Ssol_2173 or Ssol_2857 or Ssol_2858 or Ssol_2859

3. R03270, EC 1.2.4.1
   H(+) + [Dihydrolipoyllysine-residue acetyltransferase] S-acetyldihydrolipoyllysine + Thiamine diphosphate ⇌ 2-Hydroxyethyl-ThPP + Enzyme N6-(lipoyl)lysine  (intracellular)
   Genes: Ssol_2363 or Ssol_2364 or Ssol_0370 or Ssol_2095 or Ssol_2362 or Ssol_2366 or Ssol_2394 or Ssol_0568 or Ssol_0569 or Ssol_0570 or Ssol_0571 or Ssol_2170 or Ssol_2171 or Ssol_2172 or Ssol_2173 or Ssol_2857 or Ssol_2858 or Ssol_2859

4. pyruvate:thiamin diphosphate acetaldehydetransferase (decarboxylating), EC 1.2.4.1, 2.2.1.6, 4.1.1.1
   H(+) + H(+) + pyruvate + Thiamine diphosphate ⇌ CO(2) + 2-Hydroxyethyl-ThPP  (intracellular)
   Genes: Ssol_2363 or Ssol_2364 or Ssol_0947 or Ssol_1643 or Ssol_0370 or Ssol_2095 or Ssol_2362 or Ssol_2366 or Ssol_2394 or Ssol_0568 or Ssol_0569 or Ssol_0570 or Ssol_0571 or Ssol_2170 or Ssol_2171 or Ssol_2172 or Ssol_2173 or Ssol_2857 or Ssol_2858 or Ssol_2859

5. GTP:oxaloacetate carboxy-lyase (adding GTP;phosphoenolpyruvate-forming), EC 4.1.1.32
   H(+) + oxaloacetate + GTP ⇌ CO(2) + GDP(2-) + phosphoenolpyruvate  (intracellular)
   Genes: Ssol_0343 or Ssol_0074

6. ITP:oxaloacetate carboxy-lyase (adding ITP; phosphoenolpyruvate-forming), EC 4.1.1.32, 4.1.1.49
   H(+) + CO(2) + phosphoenolpyruvate + IDP ⇌ ITP(3-) + oxaloacetate  (intracellular)
   Genes: Ssol_0343 or Ssol_0074

7. (S)-malate:NAD+ oxidoreductase, EC 1.1.1.299, 1.1.1.37, 1.1.1.38
   H(+) + NADH(2-) + oxaloacetate ⇌ NAD(+) + (S)-malate  (intracellular)
   Genes: Ssol_0394

8. (S)-malate hydro-lyase (fumarate-forming), EC 4.2.1.2
   H2O + fumarate(2-) ⇌ (S)-malate  (intracellular)
   Genes: Ssol_2053

9. (S)-malate:NAD+ oxidoreductase (decarboxylating), EC 1.1.1.38, 1.1.1.39, 1.1.1.40, 4.1.1.3
   NAD(+) + (S)-malate ⇌ NADH(2-) + CO(2) + pyruvate  (intracellular)
   Genes: Ssol_0671

10. pyruvate:ferredoxin 2-oxidoreductase (CoA-acetylating), EC 1.2.7.-, 1.2.7.1
   H(+) + CO(2) + reduced ferredoxin + acetyl-CoA(4-) ⇌ CoA + oxidized ferredoxin + pyruvate  (intracellular)
   Genes: Ssol_0568 or Ssol_0569 or Ssol_0570 or Ssol_0571 or Ssol_2170 or Ssol_2171 or Ssol_2172 or Ssol_2173 or Ssol_2857 or Ssol_2858 or Ssol_2859 or Ssol_0370 or Ssol_2095 or Ssol_2362 or Ssol_2363 or Ssol_2364 or Ssol_2366 or Ssol_2394

11. ATP:pyruvate 2-O-phosphotransferase, EC 2.7.1.40
   pyruvate + ATP ⇌ H(+) + ADP + phosphoenolpyruvate  (intracellular)
   Genes: Ssol_1961 or Ssol_1207 or Ssol_1867

12. phosphate:oxaloacetate carboxy-lyase (adding phosphate;phosphoenolpyruvate-forming), EC 4.1.1.31
   H(+) + oxaloacetate + phosphate ⇌ CO(2) + H2O + phosphoenolpyruvate  (intracellular)
   Genes: Ssol_0074 or Ssol_0343

13. pyruvate:ubiquinone oxidoreductase, EC 1.2.5.1
   H2O + pyruvate + Ubiquinone ⇌ CO(2) + acetate + Ubiquinol  (intracellular)
   Genes: Ssol_1986

14. ATP:acetate adenylyltransferase, EC 6.2.1.1
   H(+) + acetate + ATP ⇌ diphosphate(3-) + acetyl AMP  (intracellular)
   Genes: Ssol_0035 or Ssol_0665 or Ssol_2702 or Ssol_2779 or Ssol_2788

15. acetyl adenylate:CoA acetyltransferase, EC 6.2.1.1
   H(+) + AMP + acetyl-CoA(4-) ⇌ CoA + acetyl AMP  (intracellular)
   Genes: Ssol_0035 or Ssol_0665 or Ssol_2702 or Ssol_2779 or Ssol_2788

16. Acetyl phosphate phosphohydrolase, EC 3.6.1.7
   H2O + acetyl phosphate(2-) ⇌ H(+) + acetate + phosphate  (intracellular)
   Genes: Ssol_1869

17. Acetate:CoA ligase (ADP-forming), EC 6.2.1.13
   CoA + acetate + ATP ⇌ acetyl-CoA(4-) + ADP + phosphate  (intracellular)
   Genes: Ssol_0035 or Ssol_0665 or Ssol_2702 or Ssol_2779 or Ssol_2788

18. acetyl-CoA:3-methyl-2-oxobutanoate C-acetyltransferase (thioester-hydrolysing, carboxymethyl-forming), EC 2.3.3.13, 4.1.3.12
   H2O + acetyl-CoA(4-) + 3-methyl-2-oxobutanoate ⇌ H(+) + CoA + (2S)-2-isopropylmalate(2-)  (intracellular)
   Genes: Ssol_0214 or Ssol_1102 or Ssol_1957

19. Acetyl-CoA:formate C-acetyltransferase, EC 1.97.1.4, 2.3.1.54
   CoA + pyruvate ⇌ acetyl-CoA(4-) + formate  (intracellular)
   Genes: Ssol_0370 or Ssol_0568 or Ssol_0569 or Ssol_0570 or Ssol_0571 or Ssol_2095 or Ssol_2170 or Ssol_2171 or Ssol_2172 or Ssol_2173 or Ssol_2362 or Ssol_2363 or Ssol_2364 or Ssol_2366 or Ssol_2394 or Ssol_2857 or Ssol_2858 or Ssol_2859

20. ATP:oxaloacetate carboxy-lyase (transphosphorylating;phosphoenolpyruvate-forming), EC 4.1.1.49
   CO(2) + ADP + phosphoenolpyruvate ⇌ ATP + oxaloacetate  (intracellular)
   Genes: Ssol_0074 or Ssol_0343

21. (S)-malate:NADP+ oxidoreductase, EC 1.1.1.299, 1.1.1.82
   H(+) + oxaloacetate + NADPH ⇌ NADP(+) + (S)-malate  (intracellular)
   Genes: Ssol_0394

22. ATP:pyruvate,water phosphotransferase, EC 2.7.9.2
   H2O + pyruvate + ATP ⇌ 2 H(+) + AMP + phosphoenolpyruvate + phosphate  (intracellular)
   Genes: Ssol_1867 or Ssol_1961

23. NTP:pyruvate O2-phosphotransferase, EC 2.7.1.40
   pyruvate + ribonucleoside triphosphate ⇌ ribonucleoside diphosphate + phosphoenolpyruvate  (intracellular)
   Genes: Ssol_1961 or Ssol_1867

24. enzyme N6-(dihydrolipoyl)lysine:NAD+ oxidoreductase, EC 1.8.1.4
   H(+) + NADH(2-) + Enzyme N6-(lipoyl)lysine ⇌ dihydrolipoylprotein + NAD(+)  (intracellular)
   Genes: Ssol_0370 or Ssol_2095 or Ssol_2362 or Ssol_2394 or Ssol_0633 or Ssol_0634 or Ssol_2363 or Ssol_2364 or Ssol_2366 or Ssol_0568 or Ssol_0569 or Ssol_0570 or Ssol_0571 or Ssol_2170 or Ssol_2171 or Ssol_2172 or Ssol_2173 or Ssol_2857 or Ssol_2858 or Ssol_2859

25. Succinate:ubiquinone oxidoreductase, EC 1.3.5.1
   succinate(2-) + Ubiquinone ⇌ Ubiquinol + fumarate(2-)  (intracellular)
   Genes: Ssol_0170 or Ssol_0171 or Ssol_0172